palmitoleate biosynthesis I (from (5Z)-dodec-5-enoate) in an organism or community that the file does not name
Subsystem of GCA_000742135.1 (dienerlab/2026_strain_course), a genome-scale metabolic model of an organism or community that the file does not name. It holds 80 reactions and 16 genes.

1. Dodecanoyl-[acyl-carrier protein]:malonyl-CoA C-acyltransferase(decarboxylating, oxoacyl- and enoyl-reducing), EC 2.3.1.85, 2.3.1.86
   H+ + NADH + (2E)-Dodecenoyl-[acp] → NAD + Dodecanoyl-ACP  (cytosol)
   Genes: KN046818_1_1598 or KN046818_1_1806 or KN046818_1_2155 or KN046818_1_2691

2. dodecanoyl-[acyl-carrier-protein]:malonyl-[acyl-carrier-protein] C-acyltransferase (decarboxylating), EC 2.3.1.179, 2.3.1.41
   H+ + Dodecanoyl-ACP + Malonyl-acyl-carrierprotein- → CO2 + 3-oxotetradecanoyl-acp + ACP  (cytosol)
   Genes: KN046818_1_1558 or KN046818_1_1562 or KN046818_1_1598 or KN046818_1_2155 or KN046818_1_2198 or KN046818_1_2691 or KN046818_1_3887 or KN046818_1_4165

3. (3R)-3-Hydroxytetradecanoyl-[acyl-carrier-protein]:NADP+ oxidoreductase, EC 2.3.1.85, 2.3.1.86
   NADP + HMA ⇌ H+ + NADPH + 3-oxotetradecanoyl-acp  (cytosol)
   Genes: KN046818_1_1560 or KN046818_1_1598 or KN046818_1_2153 or KN046818_1_2155 or KN046818_1_2691

4. Dodecanoyl-[acyl-carrier-protein] hydrolase, EC 3.1.2.14
   H2O + Dodecanoyl-ACP → H+ + ACP + ddca  (cytosol)
   Genes: KN046818_1_4329 or KN046818_1_940 or KN046818_1_948

5. (3R)-3-Hydroxybutanoyl-[acyl-carrier-protein] hydro-lyase, EC 4.2.1.59
   (R)-3-Hydroxybutanoyl-[acyl-carrier protein] → H2O + But-2-enoyl-[acyl-carrier protein]  (cytosol)
   Genes: KN046818_1_1457 or KN046818_1_650

6. Butyryl-[acyl-carrier protein]:malonyl-CoA C-acyltransferase(decarboxylating, oxoacyl- and enoyl-reducing), EC 2.3.1.85, 2.3.1.86
   H+ + NADH + But-2-enoyl-[acyl-carrier protein] → NAD + Butyryl-ACP  (cytosol)
   Genes: KN046818_1_1598 or KN046818_1_1806 or KN046818_1_2155 or KN046818_1_2691

7. butyryl-[acyl-carrier protein]:malonyl-[acyl-carrier-protein] C-acyltransferase (decarboxylating), EC 2.3.1.179, 2.3.1.41
   H+ + Butyryl-ACP + Malonyl-acyl-carrierprotein- → CO2 + 3-Oxohexanoyl-[acp] + ACP  (cytosol)
   Genes: KN046818_1_1558 or KN046818_1_1562 or KN046818_1_1598 or KN046818_1_2155 or KN046818_1_2198 or KN046818_1_2691 or KN046818_1_3887 or KN046818_1_4165

8. (3R)-3-Hydroxyhexanoyl-[acyl-carrier-protein]:NADP+ oxidoreductase, EC 2.3.1.85, 2.3.1.86
   NADP + D-3-Hydroxyhexanoyl-[acp] ⇌ H+ + NADPH + 3-Oxohexanoyl-[acp]  (cytosol)
   Genes: KN046818_1_1560 or KN046818_1_1598 or KN046818_1_2153 or KN046818_1_2155 or KN046818_1_2691

9. 3-hydroxyacyl-[acyl-carrier-protein] dehydratase (n-C4:0), EC 4.2.1.59
   (R)-3-Hydroxyacyl-[acyl-carrier protein] ⇌ H2O + But-2-enoyl-[acyl-carrier protein]  (cytosol)
   Genes: KN046818_1_1457 or KN046818_1_650

10. (3R)-3-Hydroxybutanoyl-[acyl-carrier-protein] hydro-lyase, EC 2.3.1.85, 2.3.1.86
   D-3-Hydroxyhexanoyl-[acp] ⇌ H2O + (2E)-Hexenoyl-[acp]  (cytosol)
   Genes: KN046818_1_1457 or KN046818_1_1598 or KN046818_1_2155 or KN046818_1_2691 or KN046818_1_650

11. Hexanoyl-[acyl-carrier protein]:malonyl-CoA C-acyltransferase(decarboxylating, oxoacyl- and enoyl-reducing), EC 2.3.1.85, 2.3.1.86
   H+ + NADH + (2E)-Hexenoyl-[acp] → NAD + Hexanoyl-ACP  (cytosol)
   Genes: KN046818_1_1598 or KN046818_1_1806 or KN046818_1_2155 or KN046818_1_2691

12. hexanoyl-[acyl-carrier protein]:malonyl-[acyl-carrier-protein] C-acyltransferase (decarboxylating), EC 2.3.1.179, 2.3.1.41
   H+ + Hexanoyl-ACP + Malonyl-acyl-carrierprotein- → CO2 + 3-oxooctanoyl-acp + ACP  (cytosol)
   Genes: KN046818_1_1558 or KN046818_1_1562 or KN046818_1_1598 or KN046818_1_2155 or KN046818_1_2198 or KN046818_1_2691 or KN046818_1_3887 or KN046818_1_4165

13. (3R)-3-Hydroxyoctanoyl-[acyl-carrier-protein]:NADP+ oxidoreductase, EC 2.3.1.85, 2.3.1.86
   NADP + (R)-3-Hydroxyoctanoyl-[acyl-carrier protein] ⇌ H+ + NADPH + 3-oxooctanoyl-acp  (cytosol)
   Genes: KN046818_1_1560 or KN046818_1_1598 or KN046818_1_2153 or KN046818_1_2155 or KN046818_1_2691

14. (3R)-3-Hydroxypalmitoyl-[acyl-carrier-protein] hydro-lyase, EC 2.3.1.85, 2.3.1.86
   R-3-hydroxypalmitoyl-acyl-carrierprotein- ⇌ H2O + (2E)-Hexadecenoyl-[acp]  (cytosol)
   Genes: KN046818_1_1457 or KN046818_1_1598 or KN046818_1_2155 or KN046818_1_2691 or KN046818_1_650

15. Hexadecanoyl-[acyl-carrier protein]:malonyl-CoA C-acyltransferase(decarboxylating, oxoacyl- and enoyl-reducing), EC 2.3.1.85, 2.3.1.86
   H+ + NADH + (2E)-Hexadecenoyl-[acp] → NAD + hexadecanoyl-acp  (cytosol)
   Genes: KN046818_1_1598 or KN046818_1_1806 or KN046818_1_2155 or KN046818_1_2691

16. trans hexadecenoyl-[acp] reductase, EC 1.3.1.9
   H+ + NADH + (2E)-Hexadecenoyl-[acp] → NAD + Palmitoyl-ACP  (cytosol)
   Genes: KN046818_1_1806

17. 3-oxoacyl-[acyl-carrier-protein] synthase (n-C18:0), EC 2.3.1.179, 2.3.1.41
   H+ + Malonyl-acyl-carrierprotein- + Palmitoyl-ACP → CO2 + ACP + 3-Oxooctadecanoyl-[acyl-carrier protein]  (cytosol)
   Genes: KN046818_1_1562 or KN046818_1_2198 or KN046818_1_3887 or KN046818_1_4165

18. 3-oxoacyl-[acyl-carrier-protein] reductase (n-C18:0), EC 1.1.1.100
   H+ + NADPH + 3-Oxooctadecanoyl-[acyl-carrier protein] ⇌ NADP + R-3-Hydroxyoctadecanoyl-acyl-carrierprotein-  (cytosol)
   Genes: KN046818_1_1560 or KN046818_1_2153

19. 3-hydroxyacyl-[acyl-carrier-protein] dehydratase (n-C18:0), EC 4.2.1.59
   R-3-Hydroxyoctadecanoyl-acyl-carrierprotein- → H2O + trans-octadec-2-enoyl-[acyl-carrier protein]  (cytosol)
   Genes: KN046818_1_1457 or KN046818_1_650

20. (3R)-3-Hydroxybutanoyl-[acyl-carrier-protein] hydro-lyase, EC 2.3.1.85, 2.3.1.86
   (R)-3-Hydroxyoctanoyl-[acyl-carrier protein] → H2O + (2E)-Octenoyl-[acp]  (cytosol)
   Genes: KN046818_1_1457 or KN046818_1_1598 or KN046818_1_2155 or KN046818_1_2691 or KN046818_1_650

21. Octanoyl-[acyl-carrier protein]:malonyl-CoA C-acyltransferase(decarboxylating, oxoacyl- and enoyl-reducing), EC 2.3.1.85, 2.3.1.86
   H+ + NADH + (2E)-Octenoyl-[acp] → NAD + Octanoyl-ACP  (cytosol)
   Genes: KN046818_1_1598 or KN046818_1_1806 or KN046818_1_2155 or KN046818_1_2691

22. Octanoyl-[acyl-carrier protein]:malonyl-[acyl-carrier-protein] C-acyltransferase (decarboxylating), EC 2.3.1.179, 2.3.1.41
   H+ + Octanoyl-ACP + Malonyl-acyl-carrierprotein- → CO2 + 3-oxodecanoyl-acp + ACP  (cytosol)
   Genes: KN046818_1_1558 or KN046818_1_1562 or KN046818_1_1598 or KN046818_1_2155 or KN046818_1_2198 or KN046818_1_2691 or KN046818_1_3887 or KN046818_1_4165

23. (3R)-3-Hydroxydecanoyl-[acyl-carrier-protein]:NADP+ oxidoreductase, EC 2.3.1.85, 2.3.1.86
   H+ + NADPH + 3-oxodecanoyl-acp → NADP + (R)-3-Hydroxydecanoyl-[acyl-carrier protein]  (cytosol)
   Genes: KN046818_1_1560 or KN046818_1_1598 or KN046818_1_2153 or KN046818_1_2155 or KN046818_1_2691

24. (3R)-3-Hydroxybutanoyl-[acyl-carrier-protein] hydro-lyase, EC 2.3.1.85, 2.3.1.86
   (R)-3-Hydroxydecanoyl-[acyl-carrier protein] ⇌ H2O + (2E)-Decenoyl-[acp]  (cytosol)
   Genes: KN046818_1_1457 or KN046818_1_1598 or KN046818_1_2155 or KN046818_1_2691 or KN046818_1_650

25. Decanoyl-[acyl-carrier protein]:malonyl-CoA C-acyltransferase(decarboxylating, oxoacyl- and enoyl-reducing), EC 2.3.1.85, 2.3.1.86
   H+ + NADH + (2E)-Decenoyl-[acp] → NAD + Decanoyl-ACP  (cytosol)
   Genes: KN046818_1_1598 or KN046818_1_1806 or KN046818_1_2155 or KN046818_1_2691

26. Decanoyl-[acyl-carrier protein]:malonyl-[acyl-carrier-protein] C-acyltransferase (decarboxylating), EC 2.3.1.179, 2.3.1.41
   H+ + Decanoyl-ACP + Malonyl-acyl-carrierprotein- → CO2 + 3-oxododecanoyl-acp + ACP  (cytosol)
   Genes: KN046818_1_1558 or KN046818_1_1562 or KN046818_1_1598 or KN046818_1_2155 or KN046818_1_2198 or KN046818_1_2691 or KN046818_1_3887 or KN046818_1_4165

27. (3R)-3-Hydroxydodecanoyl-[acyl-carrier-protein]:NADP+ oxidoreductase, EC 2.3.1.85, 2.3.1.86
   NADP + D-3-Hydroxydodecanoyl-[acp] ⇌ H+ + NADPH + 3-oxododecanoyl-acp  (cytosol)
   Genes: KN046818_1_1560 or KN046818_1_1598 or KN046818_1_2153 or KN046818_1_2155 or KN046818_1_2691

28. fatty-acyl-ACP hydrolase, EC 3.1.2.14
   H2O + Decanoyl-ACP → H+ + ACP + Decanoate  (cytosol)
   Genes: KN046818_1_948

29. fatty-acyl-ACP hydrolase, EC 3.1.2.14
   H2O + Octanoyl-ACP → H+ + ACP + octanoate  (cytosol)
   Genes: KN046818_1_948

30. (3R)-3-Hydroxypalmitoyl-[acyl-carrier-protein] hydro-lyase, EC 2.3.1.85, 2.3.1.86
   HMA ⇌ H2O + (2E)-Tetradecenoyl-[acp]  (cytosol)
   Genes: KN046818_1_1457 or KN046818_1_1598 or KN046818_1_2155 or KN046818_1_2691 or KN046818_1_650

31. Tetradecanoyl-[acyl-carrier protein]:malonyl-CoA C-acyltransferase(decarboxylating, oxoacyl- and enoyl-reducing), EC 2.3.1.85, 2.3.1.86
   H+ + NADH + (2E)-Tetradecenoyl-[acp] → NAD + Myristoyl-ACP  (cytosol)
   Genes: KN046818_1_1598 or KN046818_1_1806 or KN046818_1_2155 or KN046818_1_2691

32. Tetradecanoyl-[acyl-carrier protein]:malonyl-[acyl-carrier-protein] C-acyltransferase (decarboxylating), EC 2.3.1.179, 2.3.1.41
   H+ + Myristoyl-ACP + Malonyl-acyl-carrierprotein- → CO2 + 3-oxohexadecanoyl-acp + ACP  (cytosol)
   Genes: KN046818_1_1558 or KN046818_1_1562 or KN046818_1_1598 or KN046818_1_2155 or KN046818_1_2198 or KN046818_1_2691 or KN046818_1_3887 or KN046818_1_4165

33. (3R)-3-Hydroxypalmitoyl-[acyl-carrier-protein]:NADP+ oxidoreductase, EC 2.3.1.85, 2.3.1.86
   NADP + R-3-hydroxypalmitoyl-acyl-carrierprotein- ⇌ H+ + NADPH + 3-oxohexadecanoyl-acp  (cytosol)
   Genes: KN046818_1_1560 or KN046818_1_1598 or KN046818_1_2153 or KN046818_1_2155 or KN046818_1_2691

34. fatty-acyl-ACP hydrolase, EC 3.1.2.14
   H2O + Myristoyl-ACP → H+ + ACP + Myristic acid  (cytosol)
   Genes: KN046818_1_948

35. (3R)-3-Hydroxybutanoyl-[acyl-carrier protein]:NADP+ oxidoreductase, EC 2.3.1.85, 2.3.1.86
   NADP + (R)-3-Hydroxybutanoyl-[acyl-carrier protein] ⇌ H+ + NADPH + Acetoacetyl-ACP  (cytosol)
   Genes: KN046818_1_1560 or KN046818_1_1598 or KN046818_1_2153 or KN046818_1_2155 or KN046818_1_2691

36. Acyl-[acyl-carrier-protein]:malonyl-[acyl-carrier-protein] C-acyltransferase (decarboxylating), EC 2.3.1.179, 2.3.1.41
   H+ + Malonyl-acyl-carrierprotein- + Acetyl-ACP → CO2 + Acetoacetyl-ACP + ACP  (cytosol)
   Genes: KN046818_1_1558 or KN046818_1_1562 or KN046818_1_1598 or KN046818_1_2155 or KN046818_1_2198 or KN046818_1_2691 or KN046818_1_3887 or KN046818_1_4165

37. 4-methyl-3-oxo-hexanoyl-ACP:NADP+ oxidoreductase, EC 1.1.1.100
   H+ + NADPH + 4-methyl-3-oxo-hexanoyl-ACP ⇌ NADP + 4-methyl-3-hydroxy-hexanoyl-ACP  (cytosol)
   Genes: KN046818_1_1560 or KN046818_1_2153

38. 6-methyl-3-oxo-octanoyl-ACP:NADP+ oxidoreductase, EC 1.1.1.100
   H+ + NADPH + 6-methyl-3-oxo-octanoyl-ACP ⇌ NADP + 6-methyl-3-hydroxy-octanoyl-ACP  (cytosol)
   Genes: KN046818_1_1560 or KN046818_1_2153

39. 8-methyl-3-oxo-decanoyl-ACP:NADP+ oxidoreductase, EC 1.1.1.100
   H+ + NADPH + 8-methyl-3-oxo-decanoyl-ACP ⇌ NADP + 8-methyl-3-hydroxy-decanoyl-ACP  (cytosol)
   Genes: KN046818_1_1560 or KN046818_1_2153

40. 10-methyl-3-oxo-dodecanoyl-ACP:NADP+ oxidoreductase, EC 1.1.1.100
   H+ + NADPH + 10-methyl-3-oxo-dodecanoyl-ACP ⇌ NADP + 10-methyl-3-hydroxy-dodecanoyl-ACP  (cytosol)
   Genes: KN046818_1_1560 or KN046818_1_2153

41. 12-methyl-3-oxo-tetra-decanoyl-ACP:NADP+ oxidoreductase, EC 1.1.1.100
   H+ + NADPH + 12-methyl-3-oxo-tetra-decanoyl-ACP ⇌ NADP + 12-methyl-3-hydroxy-tetra-decanoyl-ACP  (cytosol)
   Genes: KN046818_1_1560 or KN046818_1_2153

42. 14-methyl-3-oxo-hexa-decanoyl-ACP:NADP+ oxidoreductase, EC 1.1.1.100
   H+ + NADPH + 14-methyl-3-oxo-hexa-decanoyl-ACP ⇌ NADP + 14-methyl-3-hydroxy-hexa-decanoyl-ACP  (cytosol)
   Genes: KN046818_1_1560 or KN046818_1_2153

43. 5-methyl-3-oxo-hexanoyl-ACP:NADP+ oxidoreductase, EC 1.1.1.100
   H+ + NADPH + 5-methyl-3-oxo-hexanoyl-ACP ⇌ NADP + 5-methyl-3-hydroxy-hexanoyl-ACP  (cytosol)
   Genes: KN046818_1_1560 or KN046818_1_2153

44. 7-methyl-3-oxo-octanoyl-ACP:NADP+ oxidoreductase, EC 1.1.1.100
   H+ + NADPH + 7-methyl-3-oxo-octanoyl-ACP ⇌ NADP + 7-methyl-3-hydroxy-octanoyl-ACP  (cytosol)
   Genes: KN046818_1_1560 or KN046818_1_2153

45. 9-methyl-3-oxo-decanoyl-ACP:NADP+ oxidoreductase, EC 1.1.1.100
   H+ + NADPH + 9-methyl-3-oxo-decanoyl-ACP ⇌ NADP + 9-methyl-3-hydroxy-decanoyl-ACP  (cytosol)
   Genes: KN046818_1_1560 or KN046818_1_2153

46. 11-methyl-3-oxo-dodecanoyl-ACP:NADP+ oxidoreductase, EC 1.1.1.100
   H+ + NADPH + 11-methyl-3-oxo-dodecanoyl-ACP ⇌ NADP + 11-methyl-3-hydroxy-dodecanoyl-ACP  (cytosol)
   Genes: KN046818_1_1560 or KN046818_1_2153

47. 13-methyl-3-oxo-tetra-decanoyl-ACP:NADP+ oxidoreductase, EC 1.1.1.100
   H+ + NADPH + 13-methyl-3-oxo-tetra-decanoyl-ACP ⇌ NADP + 13-methyl-3-hydroxy-tetra-decanoyl-ACP  (cytosol)
   Genes: KN046818_1_1560 or KN046818_1_2153

48. 15-methyl-3-oxo-hexa-decanoyl-ACP:NADP+ oxidoreductase, EC 1.1.1.100
   H+ + NADPH + 15-methyl-3-oxo-hexa-decanoyl-ACP ⇌ NADP + 15-methyl-3-hydroxy-hexa-decanoyl-ACP  (cytosol)
   Genes: KN046818_1_1560 or KN046818_1_2153

49. 4-methyl-3-oxo-pentanoyl-ACP:NADP+ oxidoreductase, EC 1.1.1.100
   H+ + NADPH + 4-methyl-3-oxo-pentanoyl-ACP ⇌ NADP + 4-methyl-3-hydroxy-pentanoyl-ACP  (cytosol)
   Genes: KN046818_1_1560 or KN046818_1_2153

50. 6-methyl-3-oxo-heptanoyl-ACP:NADP+ oxidoreductase, EC 1.1.1.100
   H+ + NADPH + 6-methyl-3-oxo-heptanoyl-ACP ⇌ NADP + 6-methyl-3-hydroxy-heptanoyl-ACP  (cytosol)
   Genes: KN046818_1_1560 or KN046818_1_2153

51. 8-methyl-3-oxo-nonanoyl-ACP:NADP+ oxidoreductase, EC 1.1.1.100
   H+ + NADPH + 8-methyl-3-oxo-nonanoyl-ACP ⇌ NADP + 8-methyl-3-hydroxy-nonanoyl-ACP  (cytosol)
   Genes: KN046818_1_1560 or KN046818_1_2153

52. 10-methyl-3-oxo-undecanoyl-ACP:NADP+ oxidoreductase, EC 1.1.1.100
   H+ + NADPH + 10-methyl-3-oxo-undecanoyl-ACP ⇌ NADP + 10-methyl-3-hydroxy-undecanoyl-ACP  (cytosol)
   Genes: KN046818_1_1560 or KN046818_1_2153

53. 12-methyl-3-oxo-tridecanoyl-ACP:NADP+ oxidoreductase, EC 1.1.1.100
   H+ + NADPH + 12-methyl-3-oxo-tridecanoyl-ACP ⇌ NADP + 12-methyl-3-hydroxy-tridecanoyl-ACP  (cytosol)
   Genes: KN046818_1_1560 or KN046818_1_2153

54. 14-methyl-3-oxo-pentadecanoyl-ACP:NADP+ oxidoreductase, EC 1.1.1.100
   H+ + NADPH + 14-methyl-3-oxo-pentadecanoyl-ACP ⇌ NADP + 14-methyl-3-hydroxy-pentadecanoyl-ACP  (cytosol)
   Genes: KN046818_1_1560 or KN046818_1_2153

55. 3-Hydroxyoctodecanoyl-ACP:NADP+ oxidoreductase, EC 1.1.1.100
   H+ + NADPH + 3-Oxooctodecanoyl-ACP ⇌ NADP + 3-Hydroxyoctodecanoyl-ACP  (cytosol)
   Genes: KN046818_1_1560 or KN046818_1_2153

56. acyl-[acyl-carrier-protein]:NAD+ oxidoreductase, EC 1.3.1.9
   H+ + NADH + trans-2,3-Dehydroacyl-[acyl-carrier protein] → NAD + Acyl-[acyl-carrier protein]  (cytosol)
   Genes: KN046818_1_1806

57. (3R)-3-Hydroxypalmitoyl-[acyl-carrier protein] hydro-lyase, EC 4.2.1.59
   R-3-hydroxypalmitoyl-acyl-carrierprotein- ⇌ H2O + 2-Hexadecenoyl-[acyl-carrier protein]  (cytosol)
   Genes: KN046818_1_1457 or KN046818_1_650

58. rxn07579, EC 1.3.1.9
   H+ + NADH + (2E)-Octadecenoyl-[acp] → NAD + Stearoyl-[acyl-carrier protein]  (cytosol)
   Genes: KN046818_1_1806

59. 3-oxoacyl-[acyl-carrier-protein] synthase (n-C12:1), EC 2.3.1.179, 2.3.1.41
   H+ + Malonyl-acyl-carrierprotein- + cis-dec-3-enoyl-[acyl-carrier protein] → CO2 + ACP + 3-oxo-cis-dodec-5-enoyl-[acyl-carrier protein]  (cytosol)
   Genes: KN046818_1_1562 or KN046818_1_2198 or KN046818_1_3887 or KN046818_1_4165

60. 3-oxoacyl-[acyl-carrier-protein] reductase (n-C12:1), EC 1.1.1.100
   H+ + NADPH + 3-oxo-cis-dodec-5-enoyl-[acyl-carrier protein] ⇌ NADP + (R)-3-hydroxy-cis-dodec-5-enoyl-[acyl-carrier protein]  (cytosol)
   Genes: KN046818_1_1560 or KN046818_1_2153

61. 3-hydroxyacyl-[acyl-carrier-protein] dehydratase (n-C12:1), EC 4.2.1.59
   (R)-3-hydroxy-cis-dodec-5-enoyl-[acyl-carrier protein] → H2O + trans-3-cis-5-dodecenoyl-[acyl-carrier protein]  (cytosol)
   Genes: KN046818_1_1457 or KN046818_1_650

62. enoyl-[acyl-carrier-protein] reductase (NADH) (n-C12:1), EC 1.3.1.9
   H+ + NADH + trans-3-cis-5-dodecenoyl-[acyl-carrier protein] ⇌ NAD + cis-dodec-5-enoyl-[acyl-carrier protein]  (cytosol)
   Genes: KN046818_1_1806

63. 3-oxoacyl-[acyl-carrier-protein] synthase (n-C14:1), EC 2.3.1.179, 2.3.1.41
   H+ + Malonyl-acyl-carrierprotein- + cis-dodec-5-enoyl-[acyl-carrier protein] → CO2 + ACP + 3-oxo-cis-myristol-7-eoyl-[acyl-carrier protein]  (cytosol)
   Genes: KN046818_1_1562 or KN046818_1_2198 or KN046818_1_3887 or KN046818_1_4165

64. 3-oxoacyl-[acyl-carrier-protein] reductase (n-C14:1), EC 1.1.1.100
   H+ + NADPH + 3-oxo-cis-myristol-7-eoyl-[acyl-carrier protein] ⇌ NADP + (R)-3-hydroxy-cis-myristol-7-eoyl-[acyl-carrier protein]  (cytosol)
   Genes: KN046818_1_1560 or KN046818_1_2153

65. 3-hydroxyacyl-[acyl-carrier-protein] dehydratase (n-C14:1), EC 4.2.1.59
   (R)-3-hydroxy-cis-myristol-7-eoyl-[acyl-carrier protein] → H2O + trans-3-cis-7-myristoleoyl-[acyl-carrier protein]  (cytosol)
   Genes: KN046818_1_1457 or KN046818_1_650

66. enoyl-[acyl-carrier-protein] reductase (NADH) (n-C14:1), EC 1.3.1.9
   H+ + NADH + trans-3-cis-7-myristoleoyl-[acyl-carrier protein] ⇌ NAD + Tetradecenoyl-ACP  (cytosol)
   Genes: KN046818_1_1806

67. 3-oxoacyl-[acyl-carrier-protein] synthase (n-C16:1), EC 2.3.1.179, 2.3.1.41
   H+ + Malonyl-acyl-carrierprotein- + Tetradecenoyl-ACP → CO2 + ACP + 3-oxo-cis-palm-9-eoyl-[acyl-carrier protein]  (cytosol)
   Genes: KN046818_1_1562 or KN046818_1_2198 or KN046818_1_3887 or KN046818_1_4165

68. 3-oxoacyl-[acyl-carrier-protein] reductase (n-C16:1), EC 1.1.1.100
   H+ + NADPH + 3-oxo-cis-palm-9-eoyl-[acyl-carrier protein] ⇌ NADP + (R)-3-hydroxy-cis-palm-9-eoyl-[acyl-carrier protein]  (cytosol)
   Genes: KN046818_1_1560 or KN046818_1_2153

69. 3-hydroxyacyl-[acyl-carrier-protein] dehydratase (n-C16:1), EC 4.2.1.59
   (R)-3-hydroxy-cis-palm-9-eoyl-[acyl-carrier protein] → H2O + trans-3-cis-9-palmitoleoyl-[acyl-carrier protein]  (cytosol)
   Genes: KN046818_1_1457 or KN046818_1_650

70. enoyl-[acyl-carrier-protein] reductase (NADH) (n-C16:1), EC 1.3.1.9
   H+ + NADH + trans-3-cis-9-palmitoleoyl-[acyl-carrier protein] ⇌ NAD + Hexadecenoyl-ACP  (cytosol)
   Genes: KN046818_1_1806

71. 3-oxoacyl-[acyl-carrier-protein] synthase (n-C18:1), EC 2.3.1.179, 2.3.1.41
   H+ + Malonyl-acyl-carrierprotein- + Hexadecenoyl-ACP → CO2 + ACP + 3-oxo-cis-vacc-11-enoyl-[acyl-carrier protein]  (cytosol)
   Genes: KN046818_1_1562 or KN046818_1_2198 or KN046818_1_3887 or KN046818_1_4165

72. 3-oxoacyl-[acyl-carrier-protein] reductase (n-C18:1), EC 1.1.1.100
   H+ + NADPH + 3-oxo-cis-vacc-11-enoyl-[acyl-carrier protein] ⇌ NADP + (R)-3-hydroxy-cis-vacc-11-enoyl-[acyl-carrier protein]  (cytosol)
   Genes: KN046818_1_1560 or KN046818_1_2153

73. 3-hydroxyacyl-[acyl-carrier-protein] dehydratase (n-C18:1), EC 4.2.1.59
   (R)-3-hydroxy-cis-vacc-11-enoyl-[acyl-carrier protein] → H2O + trans-3-cis-11-vacceoyl-[acyl-carrier protein]  (cytosol)
   Genes: KN046818_1_1457 or KN046818_1_650

74. enoyl-[acyl-carrier-protein] reductase (NADH) (n-C18:1), EC 1.3.1.9
   H+ + NADH + trans-3-cis-11-vacceoyl-[acyl-carrier protein] ⇌ NAD + Octadecenoyl-ACP  (cytosol)
   Genes: KN046818_1_1806

75. fatty-acyl-ACP hydrolase, EC 3.1.2.14
   H2O + Octadecanoyl-ACP → H+ + ACP + ocdca  (cytosol)
   Genes: KN046818_1_948

76. b-ketoacyl synthetase (Iso-C14:0), EC 2.3.1.179, 2.3.1.41
   12 H+ + 8 NADPH + 4 Malonyl-acyl-carrierprotein- + Iso-C6:0 ACP → 4 H2O + 4 CO2 + 8 NADP + 4 ACP + Iso-C14:0 ACP  (cytosol)
   Genes: KN046818_1_1562 or KN046818_1_2198 or KN046818_1_3887 or KN046818_1_4165

77. b-ketoacyl synthetase (Iso-C15:0), EC 2.3.1.179, 2.3.1.41
   12 H+ + 8 NADPH + 4 Malonyl-acyl-carrierprotein- + Iso-C7:0 ACP → 4 H2O + 4 CO2 + 8 NADP + 4 ACP + iso-C15:0 ACP  (cytosol)
   Genes: KN046818_1_1562 or KN046818_1_2198 or KN046818_1_3887 or KN046818_1_4165

78. b-ketoacyl synthetase (C15:0), EC 2.3.1.179, 2.3.1.41
   15 H+ + 10 NADPH + 5 Malonyl-acyl-carrierprotein- + Fatty Acid (n-C5:0 ACP) → 5 H2O + 5 CO2 + 10 NADP + 5 ACP + pentadecanoyl-ACP (n-C15:0ACP)  (cytosol)
   Genes: KN046818_1_1562 or KN046818_1_2198 or KN046818_1_3887 or KN046818_1_4165

79. b-ketoacyl synthetase (Iso-C16:0), EC 2.3.1.179, 2.3.1.41
   15 H+ + 10 NADPH + 5 Malonyl-acyl-carrierprotein- + Iso-C6:0 ACP → 5 H2O + 5 CO2 + 10 NADP + 5 ACP + Iso-C16:0 ACP  (cytosol)
   Genes: KN046818_1_1562 or KN046818_1_2198 or KN046818_1_3887 or KN046818_1_4165

80. b-ketoacyl synthetase (C17:0), EC 2.3.1.179, 2.3.1.41
   18 H+ + 12 NADPH + 6 Malonyl-acyl-carrierprotein- + Fatty Acid (n-C5:0 ACP) → 6 H2O + 6 CO2 + 12 NADP + 6 ACP + heptadecanoyl-ACP (n-C17:0ACP)  (cytosol)
   Genes: KN046818_1_1562 or KN046818_1_2198 or KN046818_1_3887 or KN046818_1_4165

Genes: KN046818_1_1598, KN046818_1_1806, KN046818_1_2155, KN046818_1_2691, KN046818_1_1457, KN046818_1_650, KN046818_1_1560, KN046818_1_2153, KN046818_1_1558, KN046818_1_1562, KN046818_1_2198, KN046818_1_3887, KN046818_1_4165, KN046818_1_4329, KN046818_1_940, KN046818_1_948